One subsystem of Eubacterium_hallii_DSM_3353_fna_assembly_RAST_fbamodel_SEED_model (hzauzqy/Exogenous-Nutrients), a genome-scale metabolic model of Anaerobutyricum hallii DSM 3353: 4 reactions and 6 genes.
The model file names no subsystems; reactions are grouped by the subsystem or pathway that their identifiers have in BiGG, VMH, KEGG or MetaCyc, so a group may be only a fragment of its pathway.

1. S-(hydroxymethyl)glutathione synthase, EC 4.4.1.22
   Formaldehyde + GSH ⇌ S-(Hydroxymethyl)glutathione  (cytosol_0)
   Genes: unknown gene

2. ATP:D-fructose-6-phosphate 1-phosphotransferase, EC 2.7.1.11
   ATP + D-fructose-6-phosphate → H+ + ADP + D-fructose-1,6-bisphosphate  (cytosol_0)
   Genes: COBRAProtein6 [Eubacterium_hallii_DSM_3353.fna_assembly.RAST.CDS.919] or COBRAProtein5 [Eubacterium_hallii_DSM_3353.fna_assembly.RAST.CDS.2245]

3. D-Fructose-1,6-bisphosphate 1-phosphohydrolase, EC 3.1.3.11
   H2O + D-fructose-1,6-bisphosphate → Phosphate + D-fructose-6-phosphate  (cytosol_0)
   Genes: COBRAProtein23 [Eubacterium_hallii_DSM_3353.fna_assembly.RAST.CDS.1434]

4. D fructose 1 6 bisphosphate D glyceraldehyde 3 phosphate lyase glycerone phosphate forming, EC 4.1.2.13
   D-fructose-1,6-bisphosphate ⇌ Glycerone-phosphate + Glyceraldehyde3-phosphate  (cytosol_0)
   Genes: COBRAProtein49 [Eubacterium_hallii_DSM_3353.fna_assembly.RAST.CDS.1186] or COBRAProtein51 [Eubacterium_hallii_DSM_3353.fna_assembly.RAST.CDS.765] or COBRAProtein50 [Eubacterium_hallii_DSM_3353.fna_assembly.RAST.CDS.1216]

Subsystem: Methane metabolism